SRR9275513.asm1 (Gibbons-Lab/2021_microbiome_course_data): Folate Metabolism
Organism: an organism or community that the file does not name
13 reactions and 19 genes.
The model file names no subsystems; reactions are grouped by the subsystem or pathway that their identifiers have in BiGG, VMH, KEGG or MetaCyc, so a group may be only a fragment of its pathway.

reaction | equation | compartment | EC | gene rule | PMID
Folate reductase | Folate + Nicotinamide adenine dinucleotide phosphate - reduced + H+ -> 7,8-Dihydrofolate + Nicotinamide adenine dinucleotide phosphate | cytosol | 1.5.1.3 | k141_159_35 or k141_73_35 | -
Formate-tetrahydrofolate ligase | ATP + Formate + 5,6,7,8-Tetrahydrofolate -> 10-Formyltetrahydrofolate + ADP + Phosphate | cytosol | 6.3.4.3 | k141_112_30 or k141_149_30 or k141_58_31 or k141_62_19 | -
Methenyltetrahydrofolate cyclohydrolase | H2O + 5,10-Methenyltetrahydrofolate <-> 10-Formyltetrahydrofolate + H+ | cytosol | 1.5.1.15, 3.5.4.9 | k141_112_30 or k141_149_30 or k141_58_31 or k141_62_19 | -
Glycine Cleavage System | Glycine + Nicotinamide adenine dinucleotide + 5,6,7,8-Tetrahydrofolate -> CO2 + 5,10-Methylenetetrahydrofolate + Nicotinamide adenine dinucleotide - reduced + Ammonium | cytosol | 1.4.4.2, 1.8.1.4, 2.1.2.10 | k141_14_13 or (k141_14_13 and k141_79_23) or (k141_79_23 and k141_7_18) | -
Methylenetetrahydrofolate dehydrogenase (NADP) | 5,10-Methylenetetrahydrofolate + Nicotinamide adenine dinucleotide phosphate <-> 5,10-Methenyltetrahydrofolate + Nicotinamide adenine dinucleotide phosphate - reduced | cytosol | 1.5.1.5 | k141_112_30 or k141_149_30 or k141_58_31 or k141_62_19 | -
Methenyltetrahydrofolate cyclohydrolase | H2O + 5,10-Methenyltetrahydrofolate -> 10-Formyltetrahydrofolate + H+ | cytosol | 1.5.1.15, 3.5.4.9 | k141_149_30 | -
Tetrahydrofolate aminomethyltransferase | H2O + 5,10-Methenyltetrahydrofolate -> 5-Formyltetrahydrofolate + H+ | cytosol | 2.1.2.10 | k141_79_63 or k141_82_5 | -
5 formethyltetrahydrofolate cyclo ligase | 5-Formyltetrahydrofolate + ATP -> ADP + 5,10-Methenyltetrahydrofolate + Phosphate | cytosol | 6.3.3.2 | k141_105_50 or k141_98_49 | -
Methylenetetrahydrofolate dehydrogenase  NAD | 5,10-Methylenetetrahydrofolate + Nicotinamide adenine dinucleotide -> 5,10-Methenyltetrahydrofolate + Nicotinamide adenine dinucleotide - reduced | cytosol | 1.5.1.15 | k141_149_30 | -
5,10-methylenetetrahydrofolate reductase (NADH) | 2 H+ + 5,10-Methylenetetrahydrofolate + Nicotinamide adenine dinucleotide - reduced -> 5-Methyltetrahydrofolate + Nicotinamide adenine dinucleotide | cytosol | 1.5.1.20 | k141_67_75 | -
5 10 methylenetetrahydrofolatereductase  NADPH | 2 H+ + 5,10-Methylenetetrahydrofolate + Nicotinamide adenine dinucleotide phosphate - reduced -> 5-Methyltetrahydrofolate + Nicotinamide adenine dinucleotide phosphate | cytosol | 1.5.1.20 | k141_67_75 | -
2-amino-4-hydroxy-6-hydroxymethyldihydropteridine diphosphokinase | 2 Amino 4 hydroxy 6 hydroxymethyl 7 8 dihydropteridine + ATP -> 2 Amino 4 hydroxy 6 hydroxymethyl 7 8 dihydropteridine diphosphate + AMP + H+ | cytosol | - | k141_159_12 or k141_159_13 or k141_159_14 or k141_73_12 | -
Dihydropteroate synthase | 2 Amino 4 hydroxy 6 hydroxymethyl 7 8 dihydropteridine diphosphate + 4-Aminobenzoate -> Dihydropteroate + Diphosphate | cytosol | 2.5.1.15 | k141_159_13 or k141_73_13 | -

Genes: k141_159_13, k141_73_13, k141_159_35, k141_73_35, k141_105_50, k141_98_49, k141_112_30, k141_149_30, k141_58_31, k141_62_19, k141_14_13, k141_79_23, k141_7_18, k141_159_12, k141_159_14, k141_73_12, k141_67_75, k141_79_63, k141_82_5